Ochrobactrum_A_rhizosphaerae_MAG_02_testmultiplegenomes (TheMEMOLab/SalmonMicrobialGenomeAtlas_SMGA): Lysine metabolism
Organism: an organism or community that the file does not name
9 reactions and 7 genes.

- L-Aspartate 4-semialdehyde + Pyruvate -> 2,3-Dihydrodipicolinate + 2 H2O + H+ in the cytosol. dihydrodipicolinate synthase, encoded by Ochrobactrum_A_rhizosphaerae_MAG_02__testmultiplegenomes.RAST.CDS.3548 or Ochrobactrum_A_rhizosphaerae_MAG_02__testmultiplegenomes.RAST.CDS.201.
- 2,3-Dihydrodipicolinate + H+ + NADPH -> NADP+ + 2,3,4,5-Tetrahydrodipicolinate in the cytosol. dihydrodipicolinate reductase (NADPH) (EC 1.3.1.26), encoded by Ochrobactrum_A_rhizosphaerae_MAG_02__testmultiplegenomes.RAST.CDS.2370.
- 2 H+ + NADPH + Ammonium + 2,3,4,5-Tetrahydrodipicolinate -> meso-2,6-Diaminoheptanedioate + NADP+ in the cytosol. diaminopimelate dehydrogenase, no gene assigned.
- meso-2,6-Diaminoheptanedioate + H+ -> CO2 + L-lysine in the cytosol. diaminopimelate decarboxylase (EC 4.1.1.20), encoded by Ochrobactrum_A_rhizosphaerae_MAG_02__testmultiplegenomes.RAST.CDS.978.
- LL-2,6-Diaminoheptanedioate <-> meso-2,6-Diaminoheptanedioate in the cytosol. diaminopimelate epimerase (EC 5.1.1.7), encoded by Ochrobactrum_A_rhizosphaerae_MAG_02__testmultiplegenomes.RAST.CDS.167.
- NAD+ + 2,3,4,5-Tetrahydrodipicolinate <-> 2,3-Dihydrodipicolinate + H+ + NADH in the cytosol. 2,3,4,5-Tetrahydrodipicolinate:NAD+ oxidoreductase, encoded by Ochrobactrum_A_rhizosphaerae_MAG_02__testmultiplegenomes.RAST.CDS.2370.
- H2O + Succinyl-CoA + 2,3,4,5-Tetrahydrodipicolinate -> CoA + N-Succinyl-2-L-amino-6-oxoheptanedioate in the cytosol. tetrahydrodipicolinate succinylase (EC 2.3.1.117), encoded by Ochrobactrum_A_rhizosphaerae_MAG_02__testmultiplegenomes.RAST.CDS.2409.
- L-2-Amino-6-oxopimelate -> H2O + H+ + 2,3,4,5-Tetrahydrodipicolinate in the cytosol. L-2-Amino-6-oxopimelate conversion to 2,3,4,5-Tetrahydrodipicolinate (spontaneous), no gene assigned.
- H2O + N-Succinyl-LL-2,6-diaminoheptanedioate -> LL-2,6-Diaminoheptanedioate + Succinate in the cytosol. succinyl-diaminopimelate desuccinylase (EC 3.5.1.18), encoded by Ochrobactrum_A_rhizosphaerae_MAG_02__testmultiplegenomes.RAST.CDS.2413.